Nucleotide Salvage Pathway in Aquifex aeolicus VF5
Subsystem of Aquifex_aeolicus_VF5_SEED_model (dengxiao01/model_contorl), a genome-scale metabolic model of Aquifex aeolicus VF5. It holds 29 reactions and 14 genes.
The model file names no subsystems; reactions are grouped by the subsystem or pathway that their identifiers have in BiGG, VMH, KEGG or MetaCyc, so a group may be only a fragment of its pathway.

- dTDP + ATP <-> dTTP + ADP in the cytoplasm. mnxr101937c3 (EC 2.7.4.6), encoded by peg.1108.
- ATP + dUDP <-> ADP + dUTP in the cytoplasm. mnxr101938c3 (EC 2.7.4.6), encoded by peg.1108.
- dUTP + H2O -> diphosphate + H(+) + dUMP in the cytoplasm. mnxr97822c3 (EC 3.6.1.-, 3.6.1.19, 3.6.1.23, 3.6.1.8, 3.6.1.9), encoded by peg.167 or peg.248.
- dUMP + H2O -> 2'-deoxyuridine + phosphate in the cytoplasm. mnxr102028c3 (EC 3.1.3.2, 3.1.3.31, 3.1.3.5, 3.1.3.89), encoded by peg.580.
- (6R)-5,10-methylene-5,6,7,8-tetrahydrofolate + dUMP -> dTMP + 7,8-dihydrofolate in the cytoplasm. mnxr188916c3 (EC 2.1.1.45), no gene assigned.
- dTDP + ADP <-> dTMP + ATP in the cytoplasm. mnxr97804c3 (EC 2.7.4.12, 2.7.4.13, 2.7.4.9), encoded by peg.677.
- dCTP + ADP <-> ATP + dCDP in the cytoplasm. mnxr101939c3 (EC 2.7.4.6), encoded by peg.1108.
- dCMP + ATP <-> ADP + dCDP in the cytoplasm. mnxr97053c3 (EC 2.7.4.13, 2.7.4.14, 2.7.4.25), encoded by peg.1491.
- dATP + ADP <-> ATP + dADP in the cytoplasm. mnxr101940c3 (EC 2.7.4.6), encoded by peg.1108.
- H(+) + triphosphate + 2'-deoxyguanosine <-> dGTP + H2O in the cytoplasm. mnxr102057c3 (EC 3.1.5.1), encoded by peg.1328.
- dGTP + H2O -> diphosphate + H(+) + dGMP in the cytoplasm. mnxr145803c3 (EC 3.6.1.-, 3.6.1.19, 3.6.1.23, 3.6.1.55, 3.6.1.56, 3.6.1.8, 3.6.1.9), encoded by peg.248.
- ATP + dGMP <-> ADP + dGDP in the cytoplasm. mnxr153326c3 (EC 2.7.4.12, 2.7.4.13, 2.7.4.8), encoded by peg.146.
- 5-phospho-alpha-D-ribose 1-diphosphate + hypoxanthine -> IMP + diphosphate in the cytoplasm. mnxr145269c3 (EC 2.4.2.8), encoded by peg.396.
- dITP + H2O -> diphosphate + dIMP + H(+) in the cytoplasm. mnxr145805c3 (EC 3.6.1.-, 3.6.1.19, 3.6.1.66, 3.6.1.9), encoded by peg.248.
- ADP-ribose + H2O -> alpha-D-ribose 5-phosphate + 2 H(+) + AMP in the cytoplasm. mnxr152012c3 (EC 3.6.1.-, 3.6.1.13, 3.6.1.21, 3.6.1.53), encoded by peg.1015.
- H(+) + dCTP + H2O -> dUTP + NH4(+) in the cytoplasm. mnxr155694c3 (EC 3.5.4.13), encoded by peg.1119.
- CO2 + NH4(+) <-> 2 H(+) + carbamate in the cytoplasm. mnxr96481c3 (EC 3.5.1.110, 4.2.1.104), spontaneous (no gene).
- UTP + ADP <-> UDP + ATP in the cytoplasm. mnxr188501c3 (EC 2.7.4.6), encoded by peg.1108.
- CDP + ATP <-> CTP + ADP in the cytoplasm. mnxr188503c3 (EC 2.7.4.6), encoded by peg.1108.
- XTP + H2O -> XMP + diphosphate + H(+) in the cytoplasm. mnxr188541c3 (EC 3.6.1.-, 3.6.1.19, 3.6.1.66, 3.6.1.9), encoded by peg.248.
- GTP + H2O -> GMP + diphosphate + H(+) in the cytoplasm. mnxr188543c3 (EC 3.5.4.25, 3.6.1.-, 3.6.1.19, 3.6.1.55, 3.6.1.8, 3.6.1.9), encoded by peg.248.
- GMP + ATP <-> GDP + ADP in the cytoplasm. mnxr188119c3 (EC 2.7.4.8), encoded by peg.146.
- UTP + H2O -> UMP + diphosphate + H(+) in the cytoplasm. mnxr188547c3 (EC 3.6.1.19, 3.6.1.23, 3.6.1.8, 3.6.1.9), encoded by peg.248.
- UDP + ADP <-> UMP + ATP in the cytoplasm. mnxr188974c3 (EC 2.7.4.14, 2.7.4.22, 2.7.4.25, 2.7.4.4, 2.7.4.8), encoded by peg.504.
- ITP + H2O -> IMP + diphosphate + H(+) in the cytoplasm. mnxr188549c3 (EC 3.6.1.-, 3.6.1.19, 3.6.1.66, 3.6.1.8, 3.6.1.9), encoded by peg.248.
- 5-phospho-alpha-D-ribose 1-diphosphate + uracil -> UMP + diphosphate in the cytoplasm. mnxr188980c3 (EC 2.4.2.10, 2.4.2.9), encoded by peg.1498.
- 5-phospho-alpha-D-ribose 1-diphosphate + xanthine -> XMP + diphosphate in the cytoplasm. mnxr189022c3 (EC 2.4.2.22, 2.4.2.8), encoded by peg.396.
- CDP + ADP <-> CMP + ATP in the cytoplasm. mnxr190870c3 (EC 2.7.4.14, 2.7.4.25), encoded by peg.1491.
- ATP + AMP <-> 2 ADP in the cytoplasm. mnxr95450c3 (EC 2.7.4.10, 2.7.4.3, 2.7.4.4, 2.7.4.8), encoded by peg.65.